One subsystem of SRR9220617.asm1 (Gibbons-Lab/2021_microbiome_course_data), a genome-scale metabolic model of an organism or community that the file does not name: 10 reactions and 8 genes.
The model file names no subsystems; reactions are grouped by the subsystem or pathway that their identifiers have in BiGG, VMH, KEGG or MetaCyc, so a group may be only a fragment of its pathway.

1. 6-phospho-beta-galactosidase
   H2O + Lactose-6-phosphate <=> D-Galactose 6-phosphate + Beta-D-Glucose  (cytosol)
   Genes: k141_165_284

2. ATP D-glucose 6-phosphotransferase
   ATP + Beta-D-Glucose => ADP + Beta D glucose 6 phosphate + H+  (cytosol)
   Genes: k141_124_199

3. Arbutin 6-phosphate glucohydrolase
   Arbutin 6-phosphate + H2O => Beta D glucose 6 phosphate + Hydroquinone  (cytosol)
   Genes: k141_165_84

4. Acetate CoA ligase AMP-forming
   Acetate + ATP => Acetyl adenylate + Diphosphate  (cytosol)
   Genes: k141_51_193

5. Acetyl adenylate CoA ligase AMP-forming
   Acetyl adenylate + CoA <=> Acetyl-CoA + AMP  (cytosol)
   Genes: k141_51_193

6. Hexokinase (D-glucose:ATP)
   ATP + D-Glucose => ADP + D-Glucose 6-phosphate + H+  (cytosol)
   Genes: k141_124_199

7. Hexokinase (D-fructose:ATP)
   ATP + D-Fructose => ADP + D-Fructose 6-phosphate + H+  (cytosol)
   Genes: k141_157_85

8. NAD synthase (nh3)
   ATP + Deamino-NAD+ + Ammonium => AMP + NAD+ + Diphosphate + H+  (cytosol)
   Genes: k141_51_129

9. Ribokinase reversible
   ATP + D-Ribose => ADP + Alpha-D-Ribose 5-phosphate + H+  (cytosol)
   Genes: k141_127_87

10. Tagatose-6-phosphate kinase
   ATP + D-Tagatose 6-phosphate => ADP + D-Tagatose 1,6-biphosphate + H+  (cytosol)
   Genes: k141_157_83

Subsystem: Carbohydrate Metabolism